Biotin metabolism in Escherichia coli P0301867 13
Subsystem of AGORA2 Escherichia coli P0301867 13, a genome-scale metabolic model of Escherichia coli P0301867 13, version 2.01. It holds 17 reactions and 9 genes.

1. 8-amino-7-oxononanoate synthase (AOXSr), EC 2.3.1.47
   L-alanine + proton + Pimeloyl-CoA <-> 8-Amino-7-oxononanoate + Carbon dioxide + Coenzyme A  (cytosol)

2. adenosylmethionine-8-amino-7-oxononanoate transaminase (AMAOTr), EC 2.6.1.62
   8-Amino-7-oxononanoate + S-Adenosyl-L-methionine <-> S-Adenosyl-4-methylthio-2-oxobutanoate + 7,8-Diaminononanoate  (cytosol)
   Genes: 1125642.3.950.peg

3. dethiobiotin synthase (DBTS), EC 6.3.3.3
   ATP + Carbon dioxide + 7,8-Diaminononanoate -> ADP + Dethiobiotin + 3 proton + hydrogenphosphate  (cytosol)
   Genes: 1125642.3.1843.peg or 1125642.3.954.peg

4. Biotin synthase (BTS4), EC 2.8.1.6
   S-Adenosyl-L-methionine + Dethiobiotin + Sulfur -> Biotin + 5-Deoxyadenosine + proton + L-methionine  (cytosol)
   Genes: 1125642.3.951.peg

5. Biotin sulfoxide reductase (BSORx), EC 1.-.-.-
   d-biotin d-sulfoxide + proton + Nicotinamide adenine dinucleotide - reduced -> Biotin + Water + Nicotinamide adenine dinucleotide  (cytosol)
   Genes: ECP030186713_RS20330

6. Biotin sulfoxide reductase (BSORy), EC 1.-.-.-
   d-biotin d-sulfoxide + proton + Nicotinamide adenine dinucleotide phosphate - reduced -> Biotin + Water + Nicotinamide adenine dinucleotide phosphate  (cytosol)
   Genes: ECP030186713_RS20330

7. biotin-carboxyl-carrier-protein:carbon-dioxide ligase (ADP-forming) (BTNCLi)
   Holocarboxylase (biotin covalent bound to Lys residue of apoC) + ATP + Bicarbonate -> ADP + Carboxybiotin-carboxyl-carrier protein + proton + hydrogenphosphate  (cytosol)
   Genes: ECP030186713_RS18700 and ECP030186713_RS18705 and ECP030186713_RS22945 and unknown gene

8. Malonyl-CoA methyltransferase BioC (MALCOAMT), EC 2.1.1.197
   S-Adenosyl-L-methionine + Malonyl-CoA -> S-Adenosyl-L-homocysteine + Malonyl-CoA methyl ester  (cytosol)

9. Malonyl-CoA condensation catalyzed by FabH (MALCOACD)
   proton + Malonyl-[acyl-carrier protein] + Malonyl-CoA methyl ester -> 3-ketoglutaryl-ACP methyl ester + Carbon dioxide + Coenzyme A  (cytosol)

10. 3-ketoacyl-ACP-reductase (FabG) (3OAACPR1)
   3-ketoglutaryl-ACP methyl ester + proton + Nicotinamide adenine dinucleotide phosphate - reduced -> 3-hydroxyglutaryl-ACP methyl ester + Nicotinamide adenine dinucleotide phosphate  (cytosol)

11. 3-hydroxyacyl-ACP-dehydratase (FabZ) (3HACPR1)
   3-hydroxyglutaryl-ACP methyl ester -> Enoylglutaryl-ACP methyl ester + Water  (cytosol)

12. Enoyl-ACP-reductase (FabI) (EACPR1)
   Enoylglutaryl-ACP methyl ester + proton + Nicotinamide adenine dinucleotide phosphate - reduced -> Glutaryl-ACP methyl ester + Nicotinamide adenine dinucleotide phosphate  (cytosol)

13. Glutaryl-ACP condensation catalyzed by FabB or FabF (GACPCD)
   Glutaryl-ACP methyl ester + proton + Malonyl-[acyl-carrier protein] -> 3-ketopimeloyl-ACP methyl ester + acyl carrier protein + Carbon dioxide  (cytosol)

14. 3-ketoacyl-ACP-reductase (FabG) (3OAACPR2)
   3-ketopimeloyl-ACP methyl ester + proton + Nicotinamide adenine dinucleotide phosphate - reduced -> 3-hydroxypimeloyl-ACP methyl ester + Nicotinamide adenine dinucleotide phosphate  (cytosol)

15. 3-hydroxyacyl-ACP-dehydratase (FabZ) (3HACPR2)
   3-hydroxypimeloyl-ACP methyl ester -> Enoylpimeloyl-ACP methyl ester + Water  (cytosol)

16. Enoyl-ACP-reductase (FabI) (EACPR2)
   Enoylpimeloyl-ACP methyl ester + proton + Nicotinamide adenine dinucleotide phosphate - reduced -> Nicotinamide adenine dinucleotide phosphate + Pimeloyl-ACP methyl ester  (cytosol)

17. Cleavage of ester from pimeloyl-ACP methyl ester (BioH) (PMACPME), EC 3.1.1.85
   Water + Pimeloyl-ACP methyl ester -> proton + methanol + Pimeloyl-ACP  (cytosol)
   Genes: 1125642.3.3868_4.peg